fatty acid elongation -- saturated in an organism or community that the file does not name
Subsystem of GCA_000011065.1 (dienerlab/2026_strain_course), a genome-scale metabolic model of an organism or community that the file does not name. It holds 88 reactions and 8 genes.

1. Dodecanoyl-[acyl-carrier protein]:malonyl-CoA C-acyltransferase(decarboxylating, oxoacyl- and enoyl-reducing) (rxn05324_c0), EC 2.3.1.85, 2.3.1.86
   H+ + NADH + (2E)-Dodecenoyl-[acp] → NAD + Dodecanoyl-ACP  (cytosol)
   Genes: AE015928_1_1593 or AE015928_1_2842 or AE015928_1_3641 or AE015928_1_3855

2. dodecanoyl-[acyl-carrier-protein]:malonyl-[acyl-carrier-protein] C-acyltransferase (decarboxylating) (rxn05345_c0), EC 2.3.1.85, 2.3.1.86
   H+ + Dodecanoyl-ACP + Malonyl-acyl-carrierprotein- → CO2 + 3-oxotetradecanoyl-acp + ACP  (cytosol)
   Genes: AE015928_1_125 or AE015928_1_2842 or AE015928_1_3443 or AE015928_1_3641 or AE015928_1_3855 or AE015928_1_3938

3. (3R)-3-Hydroxytetradecanoyl-[acyl-carrier-protein]:NADP+ oxidoreductase (rxn05342_c0), EC 2.3.1.85, 2.3.1.86
   NADP + HMA ⇌ H+ + NADPH + 3-oxotetradecanoyl-acp  (cytosol)
   Genes: AE015928_1_2842 or AE015928_1_3641 or AE015928_1_3855

4. (3R)-3-Hydroxybutanoyl-[acyl-carrier-protein] hydro-lyase (rxn05329_c0), EC 4.2.1.59
   (R)-3-Hydroxybutanoyl-[acyl-carrier protein] → H2O + But-2-enoyl-[acyl-carrier protein]  (cytosol)
   Genes: AE015928_1_4315

5. Butyryl-[acyl-carrier protein]:malonyl-CoA C-acyltransferase(decarboxylating, oxoacyl- and enoyl-reducing) (rxn05322_c0), EC 2.3.1.85, 2.3.1.86
   H+ + NADH + But-2-enoyl-[acyl-carrier protein] → NAD + Butyryl-ACP  (cytosol)
   Genes: AE015928_1_1593 or AE015928_1_2842 or AE015928_1_3641 or AE015928_1_3855

6. butyryl-[acyl-carrier protein]:malonyl-[acyl-carrier-protein] C-acyltransferase (decarboxylating) (rxn05346_c0), EC 2.3.1.85, 2.3.1.86
   H+ + Butyryl-ACP + Malonyl-acyl-carrierprotein- → CO2 + 3-Oxohexanoyl-[acp] + ACP  (cytosol)
   Genes: AE015928_1_125 or AE015928_1_2842 or AE015928_1_3443 or AE015928_1_3641 or AE015928_1_3855 or AE015928_1_3938

7. (3R)-3-Hydroxyhexanoyl-[acyl-carrier-protein]:NADP+ oxidoreductase (rxn05337_c0), EC 2.3.1.85, 2.3.1.86
   NADP + D-3-Hydroxyhexanoyl-[acp] ⇌ H+ + NADPH + 3-Oxohexanoyl-[acp]  (cytosol)
   Genes: AE015928_1_2842 or AE015928_1_3641 or AE015928_1_3855

8. Butyryl-[acyl-carrier protein]:malonyl-CoA C-acyltransferase(decarboxylating, oxoacyl- and enoyl-reducing and thioester-hydrolysing) (rxn05353_c0), EC 1.3.1.10, 1.3.1.104, 1.3.1.39
   H+ + NADPH + But-2-enoyl-[acyl-carrier protein] → NADP + Butyryl-ACP  (cytosol)
   Genes: AE015928_1_1593

9. 3-hydroxyacyl-[acyl-carrier-protein] dehydratase (n-C4:0) (rxn07981_c0), EC 4.2.1.59
   (R)-3-Hydroxyacyl-[acyl-carrier protein] ⇌ H2O + But-2-enoyl-[acyl-carrier protein]  (cytosol)
   Genes: AE015928_1_4315

10. (3R)-3-Hydroxybutanoyl-[acyl-carrier-protein] hydro-lyase (rxn05330_c0), EC 2.3.1.85, 2.3.1.86
   D-3-Hydroxyhexanoyl-[acp] ⇌ H2O + (2E)-Hexenoyl-[acp]  (cytosol)
   Genes: AE015928_1_2842 or AE015928_1_3641 or AE015928_1_3855 or AE015928_1_4315

11. Hexanoyl-[acyl-carrier protein]:malonyl-CoA C-acyltransferase(decarboxylating, oxoacyl- and enoyl-reducing) (rxn05326_c0), EC 2.3.1.85, 2.3.1.86
   H+ + NADH + (2E)-Hexenoyl-[acp] → NAD + Hexanoyl-ACP  (cytosol)
   Genes: AE015928_1_1593 or AE015928_1_2842 or AE015928_1_3641 or AE015928_1_3855

12. hexanoyl-[acyl-carrier protein]:malonyl-[acyl-carrier-protein] C-acyltransferase (decarboxylating) (rxn05350_c0), EC 2.3.1.85, 2.3.1.86
   H+ + Hexanoyl-ACP + Malonyl-acyl-carrierprotein- → CO2 + 3-oxooctanoyl-acp + ACP  (cytosol)
   Genes: AE015928_1_125 or AE015928_1_2842 or AE015928_1_3443 or AE015928_1_3641 or AE015928_1_3855 or AE015928_1_3938

13. (3R)-3-Hydroxyoctanoyl-[acyl-carrier-protein]:NADP+ oxidoreductase (rxn05341_c0), EC 2.3.1.85, 2.3.1.86
   NADP + (R)-3-Hydroxyoctanoyl-[acyl-carrier protein] ⇌ H+ + NADPH + 3-oxooctanoyl-acp  (cytosol)
   Genes: AE015928_1_2842 or AE015928_1_3641 or AE015928_1_3855

14. Hexanoyl-[acyl-carrier protein]:oxoacyl- and enoyl-reducing and thioester-hydrolysing) (rxn05357_c0), EC 2.3.1.85, 2.3.1.86
   H+ + NADPH + (2E)-Hexenoyl-[acp] → NADP + Hexanoyl-ACP  (cytosol)
   Genes: AE015928_1_1593 or AE015928_1_2842 or AE015928_1_3641 or AE015928_1_3855

15. (3R)-3-Hydroxypalmitoyl-[acyl-carrier-protein] hydro-lyase (rxn05332_c0), EC 2.3.1.85, 2.3.1.86
   R-3-hydroxypalmitoyl-acyl-carrierprotein- ⇌ H2O + (2E)-Hexadecenoyl-[acp]  (cytosol)
   Genes: AE015928_1_2842 or AE015928_1_3641 or AE015928_1_3855 or AE015928_1_4315

16. Hexadecanoyl-[acyl-carrier protein]:malonyl-CoA C-acyltransferase(decarboxylating, oxoacyl- and enoyl-reducing) (rxn05328_c0), EC 2.3.1.85, 2.3.1.86
   H+ + NADH + (2E)-Hexadecenoyl-[acp] → NAD + hexadecanoyl-acp  (cytosol)
   Genes: AE015928_1_1593 or AE015928_1_2842 or AE015928_1_3641 or AE015928_1_3855

17. Hexadecanoyl-[acyl-carrier protein:malonyl-CoA C-acyltransferase(decarboxylating, oxoacyl- and enoyl-reducing and thioester-hydrolysing) (rxn05354_c0), EC 2.3.1.85, 2.3.1.86
   H+ + NADPH + (2E)-Hexadecenoyl-[acp] → NADP + hexadecanoyl-acp  (cytosol)
   Genes: AE015928_1_1593 or AE015928_1_2842 or AE015928_1_3641 or AE015928_1_3855

18. trans hexadecenoyl-[acp] reductase (rxn08392_c0), EC 1.3.1.9
   H+ + NADH + (2E)-Hexadecenoyl-[acp] → NAD + Palmitoyl-ACP  (cytosol)
   Genes: AE015928_1_1593

19. 3-oxoacyl-[acyl-carrier-protein] synthase (n-C18:0) (rxn08001_c0), EC 2.3.1.179, 2.3.1.41
   H+ + Malonyl-acyl-carrierprotein- + Palmitoyl-ACP → CO2 + ACP + 3-Oxooctadecanoyl-[acyl-carrier protein]  (cytosol)
   Genes: AE015928_1_3443

20. 3-oxoacyl-[acyl-carrier-protein] reductase (n-C18:0) (rxn07992_c0), EC 1.1.1.100
   H+ + NADPH + 3-Oxooctadecanoyl-[acyl-carrier protein] ⇌ NADP + R-3-Hydroxyoctadecanoyl-acyl-carrierprotein-  (cytosol)

21. 3-hydroxyacyl-[acyl-carrier-protein] dehydratase (n-C18:0) (rxn07979_c0), EC 4.2.1.59
   R-3-Hydroxyoctadecanoyl-acyl-carrierprotein- → H2O + trans-octadec-2-enoyl-[acyl-carrier protein]  (cytosol)
   Genes: AE015928_1_4315

22. trans hexadecenoyl-[acp] reductase (NADPH, B-specific) (rxn08393_c0), EC 1.3.1.10, 1.3.1.104, 1.3.1.39
   H+ + NADPH + (2E)-Hexadecenoyl-[acp] ⇌ NADP + Palmitoyl-ACP  (cytosol)
   Genes: AE015928_1_1593

23. (3R)-3-Hydroxybutanoyl-[acyl-carrier-protein] hydro-lyase (rxn05334_c0), EC 2.3.1.85, 2.3.1.86
   (R)-3-Hydroxyoctanoyl-[acyl-carrier protein] → H2O + (2E)-Octenoyl-[acp]  (cytosol)
   Genes: AE015928_1_2842 or AE015928_1_3641 or AE015928_1_3855 or AE015928_1_4315

24. Octanoyl-[acyl-carrier protein]:malonyl-CoA C-acyltransferase(decarboxylating, oxoacyl- and enoyl-reducing) (rxn05325_c0), EC 2.3.1.85, 2.3.1.86
   H+ + NADH + (2E)-Octenoyl-[acp] → NAD + Octanoyl-ACP  (cytosol)
   Genes: AE015928_1_1593 or AE015928_1_2842 or AE015928_1_3641 or AE015928_1_3855

25. Octanoyl-[acyl-carrier protein]:malonyl-[acyl-carrier-protein] C-acyltransferase (decarboxylating) (rxn05343_c0), EC 2.3.1.85, 2.3.1.86
   H+ + Octanoyl-ACP + Malonyl-acyl-carrierprotein- → CO2 + 3-oxodecanoyl-acp + ACP  (cytosol)
   Genes: AE015928_1_125 or AE015928_1_2842 or AE015928_1_3443 or AE015928_1_3641 or AE015928_1_3855 or AE015928_1_3938

26. (3R)-3-Hydroxydecanoyl-[acyl-carrier-protein]:NADP+ oxidoreductase (rxn05338_c0), EC 2.3.1.85, 2.3.1.86
   H+ + NADPH + 3-oxodecanoyl-acp → NADP + (R)-3-Hydroxydecanoyl-[acyl-carrier protein]  (cytosol)
   Genes: AE015928_1_2842 or AE015928_1_3641 or AE015928_1_3855

27. (3R)-3-Hydroxybutanoyl-[acyl-carrier-protein] hydro-lyase (rxn05333_c0), EC 2.3.1.85, 2.3.1.86
   (R)-3-Hydroxydecanoyl-[acyl-carrier protein] ⇌ H2O + (2E)-Decenoyl-[acp]  (cytosol)
   Genes: AE015928_1_2842 or AE015928_1_3641 or AE015928_1_3855 or AE015928_1_4315

28. Decanoyl-[acyl-carrier protein]:malonyl-CoA C-acyltransferase(decarboxylating, oxoacyl- and enoyl-reducing) (rxn05327_c0), EC 2.3.1.85, 2.3.1.86
   H+ + NADH + (2E)-Decenoyl-[acp] → NAD + Decanoyl-ACP  (cytosol)
   Genes: AE015928_1_1593 or AE015928_1_2842 or AE015928_1_3641 or AE015928_1_3855

29. Decanoyl-[acyl-carrier protein]:malonyl-[acyl-carrier-protein] C-acyltransferase (decarboxylating) (rxn05348_c0), EC 2.3.1.85, 2.3.1.86
   H+ + Decanoyl-ACP + Malonyl-acyl-carrierprotein- → CO2 + 3-oxododecanoyl-acp + ACP  (cytosol)
   Genes: AE015928_1_125 or AE015928_1_2842 or AE015928_1_3443 or AE015928_1_3641 or AE015928_1_3855 or AE015928_1_3938

30. (3R)-3-Hydroxydodecanoyl-[acyl-carrier-protein]:NADP+ oxidoreductase (rxn05340_c0), EC 2.3.1.85, 2.3.1.86
   NADP + D-3-Hydroxydodecanoyl-[acp] ⇌ H+ + NADPH + 3-oxododecanoyl-acp  (cytosol)
   Genes: AE015928_1_2842 or AE015928_1_3641 or AE015928_1_3855

31. Decanoyl-[acyl-carrier protein]:malonyl-CoA C-acyltransferase(decarboxylating, oxoacyl- and enoyl-reducing and thioester-hydrolysing) (rxn05356_c0), EC 2.3.1.85, 2.3.1.86
   H+ + NADPH + (2E)-Decenoyl-[acp] → NADP + Decanoyl-ACP  (cytosol)
   Genes: AE015928_1_1593 or AE015928_1_2842 or AE015928_1_3641 or AE015928_1_3855

32. Octanoyl-[acyl-carrier protein]:malonyl-CoA C-acyltransferase(decarboxylating, oxoacyl- and enoyl-reducing and thioester-hydrolysing) (rxn05352_c0), EC 2.3.1.85, 2.3.1.86
   H+ + NADPH + (2E)-Octenoyl-[acp] → NADP + Octanoyl-ACP  (cytosol)
   Genes: AE015928_1_1593 or AE015928_1_2842 or AE015928_1_3641 or AE015928_1_3855

33. (3R)-3-Hydroxypalmitoyl-[acyl-carrier-protein] hydro-lyase (rxn05335_c0), EC 2.3.1.85, 2.3.1.86
   HMA ⇌ H2O + (2E)-Tetradecenoyl-[acp]  (cytosol)
   Genes: AE015928_1_2842 or AE015928_1_3641 or AE015928_1_3855 or AE015928_1_4315

34. Tetradecanoyl-[acyl-carrier protein]:malonyl-CoA C-acyltransferase(decarboxylating, oxoacyl- and enoyl-reducing) (rxn05323_c0), EC 2.3.1.85, 2.3.1.86
   H+ + NADH + (2E)-Tetradecenoyl-[acp] → NAD + Myristoyl-ACP  (cytosol)
   Genes: AE015928_1_1593 or AE015928_1_2842 or AE015928_1_3641 or AE015928_1_3855

35. Tetradecanoyl-[acyl-carrier protein]:malonyl-[acyl-carrier-protein] C-acyltransferase (decarboxylating) (rxn05344_c0), EC 2.3.1.85, 2.3.1.86
   H+ + Myristoyl-ACP + Malonyl-acyl-carrierprotein- → CO2 + 3-oxohexadecanoyl-acp + ACP  (cytosol)
   Genes: AE015928_1_125 or AE015928_1_2842 or AE015928_1_3443 or AE015928_1_3641 or AE015928_1_3855 or AE015928_1_3938

36. (3R)-3-Hydroxypalmitoyl-[acyl-carrier-protein]:NADP+ oxidoreductase (rxn05336_c0), EC 2.3.1.85, 2.3.1.86
   NADP + R-3-hydroxypalmitoyl-acyl-carrierprotein- ⇌ H+ + NADPH + 3-oxohexadecanoyl-acp  (cytosol)
   Genes: AE015928_1_2842 or AE015928_1_3641 or AE015928_1_3855

37. Tetradecanoyl-[acyl-carrier protein]:malonyl-CoA C-acyltransferase(decarboxylating, oxoacyl- and enoyl-reducing and thioester-hydrolysing) (rxn05351_c0), EC 2.3.1.85, 2.3.1.86
   H+ + NADPH + (2E)-Tetradecenoyl-[acp] → NADP + Myristoyl-ACP  (cytosol)
   Genes: AE015928_1_1593 or AE015928_1_2842 or AE015928_1_3641 or AE015928_1_3855

38. (3R)-3-Hydroxybutanoyl-[acyl-carrier protein]:NADP+ oxidoreductase (rxn05339_c0), EC 2.3.1.85, 2.3.1.86
   NADP + (R)-3-Hydroxybutanoyl-[acyl-carrier protein] ⇌ H+ + NADPH + Acetoacetyl-ACP  (cytosol)
   Genes: AE015928_1_2842 or AE015928_1_3641 or AE015928_1_3855

39. Acyl-[acyl-carrier-protein]:malonyl-[acyl-carrier-protein] C-acyltransferase (decarboxylating) (rxn05347_c0), EC 2.3.1.85, 2.3.1.86
   H+ + Malonyl-acyl-carrierprotein- + Acetyl-ACP → CO2 + Acetoacetyl-ACP + ACP  (cytosol)
   Genes: AE015928_1_125 or AE015928_1_2842 or AE015928_1_3443 or AE015928_1_3641 or AE015928_1_3855 or AE015928_1_3938

40. Dodecanoyl-[acyl-carrier protein]: malonyl-CoA C-acyltransferase(decarboxylating, oxoacyl- and enoyl-reducing and thioester-hydrolysing) (rxn05355_c0), EC 2.3.1.85, 2.3.1.86
   H+ + NADPH + (2E)-Dodecenoyl-[acp] → NADP + Dodecanoyl-ACP  (cytosol)
   Genes: AE015928_1_1593 or AE015928_1_2842 or AE015928_1_3641 or AE015928_1_3855

41. 4-methyl-3-oxo-hexanoyl-ACP:NADP+ oxidoreductase (rxn05360_c0), EC 1.1.1.100
   H+ + NADPH + 4-methyl-3-oxo-hexanoyl-ACP ⇌ NADP + 4-methyl-3-hydroxy-hexanoyl-ACP  (cytosol)

42. 6-methyl-3-oxo-octanoyl-ACP:NADP+ oxidoreductase (rxn05364_c0), EC 1.1.1.100
   H+ + NADPH + 6-methyl-3-oxo-octanoyl-ACP ⇌ NADP + 6-methyl-3-hydroxy-octanoyl-ACP  (cytosol)

43. 8-methyl-3-oxo-decanoyl-ACP:NADP+ oxidoreductase (rxn05368_c0), EC 1.1.1.100
   H+ + NADPH + 8-methyl-3-oxo-decanoyl-ACP ⇌ NADP + 8-methyl-3-hydroxy-decanoyl-ACP  (cytosol)

44. 10-methyl-3-oxo-dodecanoyl-ACP:NADP+ oxidoreductase (rxn05372_c0), EC 1.1.1.100
   H+ + NADPH + 10-methyl-3-oxo-dodecanoyl-ACP ⇌ NADP + 10-methyl-3-hydroxy-dodecanoyl-ACP  (cytosol)

45. 12-methyl-3-oxo-tetra-decanoyl-ACP:NADP+ oxidoreductase (rxn05376_c0), EC 1.1.1.100
   H+ + NADPH + 12-methyl-3-oxo-tetra-decanoyl-ACP ⇌ NADP + 12-methyl-3-hydroxy-tetra-decanoyl-ACP  (cytosol)

46. 14-methyl-3-oxo-hexa-decanoyl-ACP:NADP+ oxidoreductase (rxn05380_c0), EC 1.1.1.100
   H+ + NADPH + 14-methyl-3-oxo-hexa-decanoyl-ACP ⇌ NADP + 14-methyl-3-hydroxy-hexa-decanoyl-ACP  (cytosol)

47. 5-methyl-3-oxo-hexanoyl-ACP:NADP+ oxidoreductase (rxn05385_c0), EC 1.1.1.100
   H+ + NADPH + 5-methyl-3-oxo-hexanoyl-ACP ⇌ NADP + 5-methyl-3-hydroxy-hexanoyl-ACP  (cytosol)

48. 7-methyl-3-oxo-octanoyl-ACP:NADP+ oxidoreductase (rxn05389_c0), EC 1.1.1.100
   H+ + NADPH + 7-methyl-3-oxo-octanoyl-ACP ⇌ NADP + 7-methyl-3-hydroxy-octanoyl-ACP  (cytosol)

49. 9-methyl-3-oxo-decanoyl-ACP:NADP+ oxidoreductase (rxn05393_c0), EC 1.1.1.100
   H+ + NADPH + 9-methyl-3-oxo-decanoyl-ACP ⇌ NADP + 9-methyl-3-hydroxy-decanoyl-ACP  (cytosol)

50. 11-methyl-3-oxo-dodecanoyl-ACP:NADP+ oxidoreductase (rxn05397_c0), EC 1.1.1.100
   H+ + NADPH + 11-methyl-3-oxo-dodecanoyl-ACP ⇌ NADP + 11-methyl-3-hydroxy-dodecanoyl-ACP  (cytosol)

51. 13-methyl-3-oxo-tetra-decanoyl-ACP:NADP+ oxidoreductase (rxn05401_c0), EC 1.1.1.100
   H+ + NADPH + 13-methyl-3-oxo-tetra-decanoyl-ACP ⇌ NADP + 13-methyl-3-hydroxy-tetra-decanoyl-ACP  (cytosol)

52. 15-methyl-3-oxo-hexa-decanoyl-ACP:NADP+ oxidoreductase (rxn05405_c0), EC 1.1.1.100
   H+ + NADPH + 15-methyl-3-oxo-hexa-decanoyl-ACP ⇌ NADP + 15-methyl-3-hydroxy-hexa-decanoyl-ACP  (cytosol)

53. 4-methyl-3-oxo-pentanoyl-ACP:NADP+ oxidoreductase (rxn05410_c0), EC 1.1.1.100
   H+ + NADPH + 4-methyl-3-oxo-pentanoyl-ACP ⇌ NADP + 4-methyl-3-hydroxy-pentanoyl-ACP  (cytosol)

54. 6-methyl-3-oxo-heptanoyl-ACP:NADP+ oxidoreductase (rxn05414_c0), EC 1.1.1.100
   H+ + NADPH + 6-methyl-3-oxo-heptanoyl-ACP ⇌ NADP + 6-methyl-3-hydroxy-heptanoyl-ACP  (cytosol)

55. 8-methyl-3-oxo-nonanoyl-ACP:NADP+ oxidoreductase (rxn05418_c0), EC 1.1.1.100
   H+ + NADPH + 8-methyl-3-oxo-nonanoyl-ACP ⇌ NADP + 8-methyl-3-hydroxy-nonanoyl-ACP  (cytosol)

56. 10-methyl-3-oxo-undecanoyl-ACP:NADP+ oxidoreductase (rxn05422_c0), EC 1.1.1.100
   H+ + NADPH + 10-methyl-3-oxo-undecanoyl-ACP ⇌ NADP + 10-methyl-3-hydroxy-undecanoyl-ACP  (cytosol)

57. 12-methyl-3-oxo-tridecanoyl-ACP:NADP+ oxidoreductase (rxn05426_c0), EC 1.1.1.100
   H+ + NADPH + 12-methyl-3-oxo-tridecanoyl-ACP ⇌ NADP + 12-methyl-3-hydroxy-tridecanoyl-ACP  (cytosol)

58. 14-methyl-3-oxo-pentadecanoyl-ACP:NADP+ oxidoreductase (rxn05430_c0), EC 1.1.1.100
   H+ + NADPH + 14-methyl-3-oxo-pentadecanoyl-ACP ⇌ NADP + 14-methyl-3-hydroxy-pentadecanoyl-ACP  (cytosol)

59. 3-Hydroxyoctodecanoyl-ACP:NADP+ oxidoreductase (rxn05461_c0), EC 1.1.1.100
   H+ + NADPH + 3-Oxooctodecanoyl-ACP ⇌ NADP + 3-Hydroxyoctodecanoyl-ACP  (cytosol)

60. acyl-[acyl-carrier-protein]:NAD+ oxidoreductase (rxn05994_c0), EC 1.3.1.9
   H+ + NADH + trans-2,3-Dehydroacyl-[acyl-carrier protein] → NAD + Acyl-[acyl-carrier protein]  (cytosol)
   Genes: AE015928_1_1593

61. Acyl-[acyl-carrier protein]:NADP+ oxidoreductase (A-specific) (rxn05995_c0), EC 1.3.1.10, 1.3.1.104, 1.3.1.39
   H+ + NADPH + trans-2,3-Dehydroacyl-[acyl-carrier protein] → NADP + Acyl-[acyl-carrier protein]  (cytosol)
   Genes: AE015928_1_1593

62. (3R)-3-Hydroxypalmitoyl-[acyl-carrier protein] hydro-lyase (rxn06698_c0), EC 4.2.1.59
   R-3-hydroxypalmitoyl-acyl-carrierprotein- ⇌ H2O + 2-Hexadecenoyl-[acyl-carrier protein]  (cytosol)
   Genes: AE015928_1_4315

63. rxn07579 (rxn07579_c0), EC 1.3.1.9
   H+ + NADH + (2E)-Octadecenoyl-[acp] → NAD + Stearoyl-[acyl-carrier protein]  (cytosol)
   Genes: AE015928_1_1593

64. 3-oxoacyl-[acyl-carrier-protein] synthase (n-C12:1) (rxn07997_c0), EC 2.3.1.179, 2.3.1.41
   H+ + Malonyl-acyl-carrierprotein- + cis-dec-3-enoyl-[acyl-carrier protein] → CO2 + ACP + 3-oxo-cis-dodec-5-enoyl-[acyl-carrier protein]  (cytosol)
   Genes: AE015928_1_3443

65. 3-oxoacyl-[acyl-carrier-protein] reductase (n-C12:1) (rxn07987_c0), EC 1.1.1.100
   H+ + NADPH + 3-oxo-cis-dodec-5-enoyl-[acyl-carrier protein] ⇌ NADP + (R)-3-hydroxy-cis-dodec-5-enoyl-[acyl-carrier protein]  (cytosol)

66. 3-hydroxyacyl-[acyl-carrier-protein] dehydratase (n-C12:1) (rxn07976_c0), EC 4.2.1.59
   (R)-3-hydroxy-cis-dodec-5-enoyl-[acyl-carrier protein] → H2O + trans-3-cis-5-dodecenoyl-[acyl-carrier protein]  (cytosol)
   Genes: AE015928_1_4315

67. enoyl-[acyl-carrier-protein] reductase (NADH) (n-C12:1) (rxn08386_c0), EC 1.3.1.9
   H+ + NADH + trans-3-cis-5-dodecenoyl-[acyl-carrier protein] ⇌ NAD + cis-dodec-5-enoyl-[acyl-carrier protein]  (cytosol)
   Genes: AE015928_1_1593

68. 3-oxoacyl-[acyl-carrier-protein] synthase (n-C14:1) (rxn07998_c0), EC 2.3.1.179, 2.3.1.41
   H+ + Malonyl-acyl-carrierprotein- + cis-dodec-5-enoyl-[acyl-carrier protein] → CO2 + ACP + 3-oxo-cis-myristol-7-eoyl-[acyl-carrier protein]  (cytosol)
   Genes: AE015928_1_3443

69. 3-oxoacyl-[acyl-carrier-protein] reductase (n-C14:1) (rxn07989_c0), EC 1.1.1.100
   H+ + NADPH + 3-oxo-cis-myristol-7-eoyl-[acyl-carrier protein] ⇌ NADP + (R)-3-hydroxy-cis-myristol-7-eoyl-[acyl-carrier protein]  (cytosol)

70. 3-hydroxyacyl-[acyl-carrier-protein] dehydratase (n-C14:1) (rxn07977_c0), EC 4.2.1.59
   (R)-3-hydroxy-cis-myristol-7-eoyl-[acyl-carrier protein] → H2O + trans-3-cis-7-myristoleoyl-[acyl-carrier protein]  (cytosol)
   Genes: AE015928_1_4315

71. enoyl-[acyl-carrier-protein] reductase (NADH) (n-C14:1) (rxn08390_c0), EC 1.3.1.9
   H+ + NADH + trans-3-cis-7-myristoleoyl-[acyl-carrier protein] ⇌ NAD + Tetradecenoyl-ACP  (cytosol)
   Genes: AE015928_1_1593

72. 3-oxoacyl-[acyl-carrier-protein] synthase (n-C16:1) (rxn08000_c0), EC 2.3.1.179, 2.3.1.41
   H+ + Malonyl-acyl-carrierprotein- + Tetradecenoyl-ACP → CO2 + ACP + 3-oxo-cis-palm-9-eoyl-[acyl-carrier protein]  (cytosol)
   Genes: AE015928_1_3443

73. 3-oxoacyl-[acyl-carrier-protein] reductase (n-C16:1) (rxn07991_c0), EC 1.1.1.100
   H+ + NADPH + 3-oxo-cis-palm-9-eoyl-[acyl-carrier protein] ⇌ NADP + (R)-3-hydroxy-cis-palm-9-eoyl-[acyl-carrier protein]  (cytosol)

74. 3-hydroxyacyl-[acyl-carrier-protein] dehydratase (n-C16:1) (rxn07978_c0), EC 4.2.1.59
   (R)-3-hydroxy-cis-palm-9-eoyl-[acyl-carrier protein] → H2O + trans-3-cis-9-palmitoleoyl-[acyl-carrier protein]  (cytosol)
   Genes: AE015928_1_4315

75. enoyl-[acyl-carrier-protein] reductase (NADH) (n-C16:1) (rxn08394_c0), EC 1.3.1.9
   H+ + NADH + trans-3-cis-9-palmitoleoyl-[acyl-carrier protein] ⇌ NAD + Hexadecenoyl-ACP  (cytosol)
   Genes: AE015928_1_1593

76. 3-oxoacyl-[acyl-carrier-protein] synthase (n-C18:1) (rxn08002_c0), EC 2.3.1.179, 2.3.1.41
   H+ + Malonyl-acyl-carrierprotein- + Hexadecenoyl-ACP → CO2 + ACP + 3-oxo-cis-vacc-11-enoyl-[acyl-carrier protein]  (cytosol)
   Genes: AE015928_1_3443

77. 3-oxoacyl-[acyl-carrier-protein] reductase (n-C18:1) (rxn07993_c0), EC 1.1.1.100
   H+ + NADPH + 3-oxo-cis-vacc-11-enoyl-[acyl-carrier protein] ⇌ NADP + (R)-3-hydroxy-cis-vacc-11-enoyl-[acyl-carrier protein]  (cytosol)

78. 3-hydroxyacyl-[acyl-carrier-protein] dehydratase (n-C18:1) (rxn07980_c0), EC 4.2.1.59
   (R)-3-hydroxy-cis-vacc-11-enoyl-[acyl-carrier protein] → H2O + trans-3-cis-11-vacceoyl-[acyl-carrier protein]  (cytosol)
   Genes: AE015928_1_4315

79. enoyl-[acyl-carrier-protein] reductase (NADH) (n-C18:1) (rxn08398_c0), EC 1.3.1.9
   H+ + NADH + trans-3-cis-11-vacceoyl-[acyl-carrier protein] ⇌ NAD + Octadecenoyl-ACP  (cytosol)
   Genes: AE015928_1_1593

80. enoyl-[acyl-carrier-protein] reductase (NADPH) (n-C18:1) (rxn08399_c0), EC 1.3.1.10, 1.3.1.104, 1.3.1.39
   H+ + NADPH + trans-3-cis-11-vacceoyl-[acyl-carrier protein] ⇌ NADP + Octadecenoyl-ACP  (cytosol)
   Genes: AE015928_1_1593

81. enoyl-[acyl-carrier-protein] reductase (NADPH) (n-C16:1) (rxn08395_c0), EC 1.3.1.10, 1.3.1.104, 1.3.1.39
   H+ + NADPH + trans-3-cis-9-palmitoleoyl-[acyl-carrier protein] ⇌ NADP + Hexadecenoyl-ACP  (cytosol)
   Genes: AE015928_1_1593

82. enoyl-[acyl-carrier-protein] reductase (NADPH) (n-C14:1) (rxn08391_c0), EC 1.3.1.10, 1.3.1.104, 1.3.1.39
   H+ + NADPH + trans-3-cis-7-myristoleoyl-[acyl-carrier protein] ⇌ NADP + Tetradecenoyl-ACP  (cytosol)
   Genes: AE015928_1_1593

83. enoyl-[acyl-carrier-protein] reductase (NADPH) (n-C12:1) (rxn08387_c0), EC 1.3.1.10, 1.3.1.104, 1.3.1.39
   H+ + NADPH + trans-3-cis-5-dodecenoyl-[acyl-carrier protein] ⇌ NADP + cis-dodec-5-enoyl-[acyl-carrier protein]  (cytosol)
   Genes: AE015928_1_1593

84. b-ketoacyl synthetase (Iso-C14:0) (rxn13667_c0), EC 2.3.1.179, 2.3.1.41
   12 H+ + 8 NADPH + 4 Malonyl-acyl-carrierprotein- + Iso-C6:0 ACP → 4 CO2 + 4 H2O + 8 NADP + 4 ACP + Iso-C14:0 ACP  (cytosol)
   Genes: AE015928_1_3443

85. b-ketoacyl synthetase (Iso-C15:0) (rxn13668_c0), EC 2.3.1.179, 2.3.1.41
   12 H+ + 8 NADPH + 4 Malonyl-acyl-carrierprotein- + Iso-C7:0 ACP → 4 CO2 + 4 H2O + 8 NADP + 4 ACP + iso-C15:0 ACP  (cytosol)
   Genes: AE015928_1_3443

86. b-ketoacyl synthetase (C15:0) (rxn13669_c0), EC 2.3.1.179, 2.3.1.41
   15 H+ + 10 NADPH + 5 Malonyl-acyl-carrierprotein- + Fatty Acid (n-C5:0 ACP) → 5 CO2 + 5 H2O + 10 NADP + 5 ACP + pentadecanoyl-ACP (n-C15:0ACP)  (cytosol)
   Genes: AE015928_1_3443

87. b-ketoacyl synthetase (Iso-C16:0) (rxn13671_c0), EC 2.3.1.179, 2.3.1.41
   15 H+ + 10 NADPH + 5 Malonyl-acyl-carrierprotein- + Iso-C6:0 ACP → 5 CO2 + 5 H2O + 10 NADP + 5 ACP + Iso-C16:0 ACP  (cytosol)
   Genes: AE015928_1_3443

88. b-ketoacyl synthetase (C17:0) (rxn13673_c0), EC 2.3.1.179, 2.3.1.41
   18 H+ + 12 NADPH + 6 Malonyl-acyl-carrierprotein- + Fatty Acid (n-C5:0 ACP) → 6 CO2 + 6 H2O + 12 NADP + 6 ACP + heptadecanoyl-ACP (n-C17:0ACP)  (cytosol)
   Genes: AE015928_1_3443

Genes: AE015928_1_1593, AE015928_1_2842, AE015928_1_3641, AE015928_1_3855, AE015928_1_4315, AE015928_1_125, AE015928_1_3443, AE015928_1_3938